Pathway: Chlorocyclohexane and chlorobenzene degradation - Bacillus amyloliquefaciens CC178
KEGG pathway bamc00361
Organism: Bacillus amyloliquefaciens CC178 (Prokaryotes > Bacteria > Bacilli > Bacillus)
Genes are placed on KEGG's reference pathway by orthology. The organism may not use every step.
Only part of this genome's gene assignments is listed here.
Class: Metabolism > Xenobiotics biodegradation and metabolism

## Reactions
Chloroacetic acid => Glycolate. Chloroacetic acid + H2O <=> Glycolate + Hydrochloric acid (R05287, EC 3.8.1.2). Catalysed by 2-haloacid dehalogenase: U471_01990.
4-Chlorocatechol => 5-Chloro-2-hydroxymuconic semialdehyde. 4-Chlorocatechol + Oxygen <=> 5-Chloro-2-hydroxymuconic semialdehyde (R05406, EC 1.13.11.2). Catalysed by catechol 2,3-dioxygenase: U471_08290.
